One subsystem of Path2Models BMID000000142209, a genome-scale metabolic model of Shimwellia blattae (strain ATCC 29907 / DSM 4481 / JCM 1650 / NBRC 105725 / CDC 9005-74): 43 reactions and 16 genes.
The model assigns no subsystems; reactions are grouped by the KEGG pathway of their KEGG reaction, so a group may be only a fragment of its pathway. Arrows are two-way because the pipeline did not curate directions.

1. R07765, EC 1.3.1.93
   H(+) + NADH(2-) + (2E)-Octadecenoyl-[acp] <=> Octadecanoyl-[acyl-carrier protein] + NAD(+)  (intracellular)
   Genes: EBL_c16400

2. Hexadecanoyl-[acyl-carrier protein]:malonyl-CoA C-acyltransferase(decarboxylating, oxoacyl- and enoyl-reducing), EC 1.3.1.9, 2.3.1.86
   H(+) + NADH(2-) + trans-Hexadec-2-enoyl-[acp] <=> NAD(+) + palmitoyl-[acyl-carrier protein]  (intracellular)
   Genes: EBL_c16400

3. R07762, EC 2.3.1.179, 2.3.1.199, 2.3.1.41
   CO(2) + 3-Oxostearoyl-[acp] + holo-[acyl-carrier protein] <=> carboxyacetyl-[acyl-carrier protein] + palmitoyl-[acyl-carrier protein]  (intracellular)
   Genes: EBL_c24050 or EBL_c12240

4. Hexadecanoyl-[acyl-carrier protein:malonyl-CoA C-acyltransferase(decarboxylating, oxoacyl- and enoyl-reducing and thioester-hydrolysing), EC 1.3.1.10, 2.3.1.85
   H(+) + trans-Hexadec-2-enoyl-[acp] + NADPH <=> NADP(+) + palmitoyl-[acyl-carrier protein]  (intracellular)
   Genes: EBL_c16400

5. R07763, EC 1.1.1.100
   H(+) + 3-Oxostearoyl-[acp] + NADPH <=> 3-Hydroxyoctadecanoyl-[acp] + NADP(+)  (intracellular)
   Genes: EBL_c24070 or EBL_c31000

6. R07764, EC 4.2.1.134
   H2O + (2E)-Octadecenoyl-[acp] <=> 3-Hydroxyoctadecanoyl-[acp]  (intracellular)
   Genes: EBL_c31850

7. (3R)-3-Hydroxypalmitoyl-[acyl-carrier-protein]:NADP+ oxidoreductase, EC 1.1.1.100, 2.3.1.85, 2.3.1.86
   H(+) + 3-oxopalmitoyl-[acyl-carrier protein] + NADPH <=> (3R)-3-Hydroxypalmitoyl-[acyl-carrier protein] + NADP(+)  (intracellular)
   Genes: EBL_c24070 or EBL_c31000

8. (3R)-3-Hydroxypalmitoyl-[acyl-carrier-protein] hydro-lyase, EC 2.3.1.85, 2.3.1.86, 4.2.1.59, 4.2.1.61
   H2O + trans-Hexadec-2-enoyl-[acp] <=> (3R)-3-Hydroxypalmitoyl-[acyl-carrier protein]  (intracellular)
   Genes: EBL_c24790 or EBL_c31850

9. (3R)-3-Hydroxytetradecanoyl-[acyl-carrier-protein]:NADP+ oxidoreductase, EC 1.1.1.100, 2.3.1.85, 2.3.1.86
   H(+) + 3-Oxotetradecanoyl-[acp] + NADPH <=> (3R)-3-Hydroxytetradecanoyl-[acyl-carrier protein] + NADP(+)  (intracellular)
   Genes: EBL_c24070 or EBL_c31000

10. (3R)-3-Hydroxypalmitoyl-[acyl-carrier-protein] hydro-lyase, EC 2.3.1.85, 2.3.1.86, 4.2.1.59, 4.2.1.61
   H2O + trans-Tetradec-2-enoyl-[acp] <=> (3R)-3-Hydroxytetradecanoyl-[acyl-carrier protein]  (intracellular)
   Genes: EBL_c24790 or EBL_c31850

11. (3R)-3-Hydroxydodecanoyl-[acyl-carrier-protein]:NADP+ oxidoreductase, EC 1.1.1.100, 2.3.1.85, 2.3.1.86
   H(+) + 3-Oxododecanoyl-[acp] + NADPH <=> (R)-3-Hydroxydodecanoyl-[acp] + NADP(+)  (intracellular)
   Genes: EBL_c24070 or EBL_c31000

12. (3R)-3-Hydroxybutanoyl-[acyl-carrier-protein] hydro-lyase, EC 2.3.1.85, 2.3.1.86, 4.2.1.58, 4.2.1.59, 4.2.1.60, 4.2.1.61
   H2O + trans-Dodec-2-enoyl-[acp] <=> (R)-3-Hydroxydodecanoyl-[acp]  (intracellular)
   Genes: EBL_c24790 or EBL_c31850

13. (3R)-3-Hydroxydecanoyl-[acyl-carrier-protein]:NADP+ oxidoreductase, EC 1.1.1.100, 2.3.1.85, 2.3.1.86
   H(+) + 3-Oxodecanoyl-[acp] + NADPH <=> (3R)-3-Hydroxydecanoyl-[acyl-carrier protein] + NADP(+)  (intracellular)
   Genes: EBL_c24070 or EBL_c31000

14. (3R)-3-Hydroxybutanoyl-[acyl-carrier-protein] hydro-lyase, EC 2.3.1.85, 2.3.1.86, 4.2.1.58, 4.2.1.59, 4.2.1.60, 4.2.1.61
   H2O + trans-Dec-2-enoyl-[acp] <=> (3R)-3-Hydroxydecanoyl-[acyl-carrier protein]  (intracellular)
   Genes: EBL_c24790 or EBL_c31850

15. (3R)-3-Hydroxyoctanoyl-[acyl-carrier-protein]:NADP+ oxidoreductase, EC 1.1.1.100, 2.3.1.85, 2.3.1.86
   H(+) + 3-Oxooctanoyl-[acp] + NADPH <=> (3R)-3-Hydroxyoctanoyl-[acyl-carrier protein] + NADP(+)  (intracellular)
   Genes: EBL_c24070 or EBL_c31000

16. (3R)-3-Hydroxybutanoyl-[acyl-carrier-protein] hydro-lyase, EC 2.3.1.85, 2.3.1.86, 4.2.1.58, 4.2.1.59, 4.2.1.61
   H2O + trans-Oct-2-enoyl-[acp] <=> (3R)-3-Hydroxyoctanoyl-[acyl-carrier protein]  (intracellular)
   Genes: EBL_c24790 or EBL_c31850

17. (3R)-3-Hydroxyhexanoyl-[acyl-carrier-protein]:NADP+ oxidoreductase, EC 1.1.1.100, 2.3.1.85, 2.3.1.86
   H(+) + 3-Oxohexanoyl-[acp] + NADPH <=> (R)-3-Hydroxyhexanoyl-[acp] + NADP(+)  (intracellular)
   Genes: EBL_c24070 or EBL_c31000

18. (3R)-3-Hydroxybutanoyl-[acyl-carrier-protein] hydro-lyase, EC 2.3.1.85, 2.3.1.86, 4.2.1.58, 4.2.1.59
   H2O + trans-Hex-2-enoyl-[acp] <=> (R)-3-Hydroxyhexanoyl-[acp]  (intracellular)
   Genes: EBL_c24790 or EBL_c31850

19. (3R)-3-Hydroxybutanoyl-[acyl-carrier protein]:NADP+ oxidoreductase, EC 1.1.1.100, 2.3.1.85, 2.3.1.86
   H(+) + acetoacetyl-[acyl-carrier protein] + NADPH <=> NADP(+) + (3R)-3-Hydroxybutanoyl-[acyl-carrier protein]  (intracellular)
   Genes: EBL_c24070 or EBL_c31000

20. (3R)-3-Hydroxybutanoyl-[acyl-carrier-protein] hydro-lyase, EC 4.2.1.58, 4.2.1.59
   H2O + But-2-enoyl-[acyl-carrier protein] <=> (3R)-3-Hydroxybutanoyl-[acyl-carrier protein]  (intracellular)
   Genes: EBL_c24790 or EBL_c31850

21. Tetradecanoyl-[acyl-carrier protein]:malonyl-CoA C-acyltransferase(decarboxylating, oxoacyl- and enoyl-reducing and thioester-hydrolysing), EC 1.3.1.10, 2.3.1.85
   H(+) + trans-Tetradec-2-enoyl-[acp] + NADPH <=> NADP(+) + myristoyl-[acyl-carrier protein]  (intracellular)
   Genes: EBL_c16400

22. Tetradecanoyl-[acyl-carrier protein]:malonyl-[acyl-carrier-protein] C-acyltransferase (decarboxylating), EC 2.3.1.179, 2.3.1.180, 2.3.1.41, 2.3.1.85, 2.3.1.86
   CO(2) + 3-oxopalmitoyl-[acyl-carrier protein] + holo-[acyl-carrier protein] <=> carboxyacetyl-[acyl-carrier protein] + myristoyl-[acyl-carrier protein]  (intracellular)
   Genes: EBL_c24050 or EBL_c12240

23. Acyl-[acyl-carrier-protein]:malonyl-[acyl-carrier-protein] C-acyltransferase (decarboxylating), EC 2.3.1.179, 2.3.1.180, 2.3.1.41, 2.3.1.85, 2.3.1.86
   acetyl-[acyl-carrier protein] + carboxyacetyl-[acyl-carrier protein] <=> acetoacetyl-[acyl-carrier protein] + CO(2) + holo-[acyl-carrier protein]  (intracellular)
   Genes: EBL_c24090 or EBL_c12240 or EBL_c24050

24. acetyl-CoA:[acyl-carrier-protein] S-acetyltransferase, EC 2.3.1.179, 2.3.1.180, 2.3.1.38, 2.3.1.41, 2.3.1.85, 2.3.1.86
   CoA + acetyl-[acyl-carrier protein] <=> acetyl-CoA(4-) + holo-[acyl-carrier protein]  (intracellular)
   Genes: EBL_c24090

25. dodecanoyl-[acyl-carrier-protein]:malonyl-[acyl-carrier-protein] C-acyltransferase (decarboxylating), EC 2.3.1.179, 2.3.1.180, 2.3.1.41, 2.3.1.85, 2.3.1.86
   CO(2) + 3-Oxotetradecanoyl-[acp] + holo-[acyl-carrier protein] <=> carboxyacetyl-[acyl-carrier protein] + a dodecanoyl-[acp]  (intracellular)
   Genes: EBL_c24050 or EBL_c12240

26. Dodecanoyl-[acyl-carrier protein]:malonyl-CoA C-acyltransferase(decarboxylating, oxoacyl- and enoyl-reducing), EC 1.3.1.9, 2.3.1.86
   H(+) + NADH(2-) + trans-Dodec-2-enoyl-[acp] <=> a dodecanoyl-[acp] + NAD(+)  (intracellular)
   Genes: EBL_c16400

27. Dodecanoyl-[acyl-carrier protein]: malonyl-CoA C-acyltransferase(decarboxylating, oxoacyl- and enoyl-reducing and thioester-hydrolysing), EC 1.3.1.10, 2.3.1.85
   H(+) + trans-Dodec-2-enoyl-[acp] + NADPH <=> NADP(+) + a dodecanoyl-[acp]  (intracellular)
   Genes: EBL_c16400

28. Decanoyl-[acyl-carrier protein]:malonyl-CoA C-acyltransferase(decarboxylating, oxoacyl- and enoyl-reducing and thioester-hydrolysing), EC 1.3.1.10, 2.3.1.85
   H(+) + trans-Dec-2-enoyl-[acp] + NADPH <=> decanoyl-[acyl-carrier protein] + NADP(+)  (intracellular)
   Genes: EBL_c16400

29. Decanoyl-[acyl-carrier protein]:malonyl-[acyl-carrier-protein] C-acyltransferase (decarboxylating), EC 2.3.1.179, 2.3.1.180, 2.3.1.41, 2.3.1.85, 2.3.1.86
   CO(2) + 3-Oxododecanoyl-[acp] + holo-[acyl-carrier protein] <=> decanoyl-[acyl-carrier protein] + carboxyacetyl-[acyl-carrier protein]  (intracellular)
   Genes: EBL_c24050 or EBL_c12240

30. Decanoyl-[acyl-carrier protein]:malonyl-CoA C-acyltransferase(decarboxylating, oxoacyl- and enoyl-reducing), EC 1.3.1.9, 2.3.1.86
   H(+) + NADH(2-) + trans-Dec-2-enoyl-[acp] <=> decanoyl-[acyl-carrier protein] + NAD(+)  (intracellular)
   Genes: EBL_c16400

31. Tetradecanoyl-[acyl-carrier protein]:malonyl-CoA C-acyltransferase(decarboxylating, oxoacyl- and enoyl-reducing), EC 1.3.1.9, 2.3.1.86
   H(+) + NADH(2-) + trans-Tetradec-2-enoyl-[acp] <=> myristoyl-[acyl-carrier protein] + NAD(+)  (intracellular)
   Genes: EBL_c16400

32. Octanoyl-[acyl-carrier protein]:malonyl-CoA C-acyltransferase(decarboxylating, oxoacyl- and enoyl-reducing), EC 1.3.1.9, 2.3.1.86
   H(+) + NADH(2-) + trans-Oct-2-enoyl-[acp] <=> NAD(+) + octanoyl-[acyl-carrier protein]  (intracellular)
   Genes: EBL_c16400

33. Hexanoyl-[acyl-carrier protein]:malonyl-CoA C-acyltransferase(decarboxylating, oxoacyl- and enoyl-reducing), EC 1.3.1.9, 2.3.1.86
   H(+) + NADH(2-) + trans-Hex-2-enoyl-[acp] <=> Hexanoyl-[acp] + NAD(+)  (intracellular)
   Genes: EBL_c16400

34. hexanoyl-[acyl-carrier protein]:malonyl-[acyl-carrier-protein] C-acyltransferase (decarboxylating), EC 2.3.1.179, 2.3.1.180, 2.3.1.41, 2.3.1.85, 2.3.1.86
   CO(2) + 3-Oxooctanoyl-[acp] + holo-[acyl-carrier protein] <=> carboxyacetyl-[acyl-carrier protein] + Hexanoyl-[acp]  (intracellular)
   Genes: EBL_c24050 or EBL_c12240

35. Hexanoyl-[acyl-carrier protein]:oxoacyl- and enoyl-reducing and thioester-hydrolysing), EC 1.3.1.10, 2.3.1.85
   H(+) + trans-Hex-2-enoyl-[acp] + NADPH <=> Hexanoyl-[acp] + NADP(+)  (intracellular)
   Genes: EBL_c16400

36. Octanoyl-[acyl-carrier protein]:malonyl-CoA C-acyltransferase(decarboxylating, oxoacyl- and enoyl-reducing and thioester-hydrolysing), EC 1.3.1.10, 2.3.1.85
   H(+) + trans-Oct-2-enoyl-[acp] + NADPH <=> NADP(+) + octanoyl-[acyl-carrier protein]  (intracellular)
   Genes: EBL_c16400

37. Butyryl-[acyl-carrier protein]:malonyl-CoA C-acyltransferase(decarboxylating, oxoacyl- and enoyl-reducing and thioester-hydrolysing), EC 1.3.1.10
   H(+) + But-2-enoyl-[acyl-carrier protein] + NADPH <=> Butyryl-[acp] + NADP(+)  (intracellular)
   Genes: EBL_c16400

38. butyryl-[acyl-carrier protein]:malonyl-[acyl-carrier-protein] C-acyltransferase (decarboxylating), EC 2.3.1.179, 2.3.1.180, 2.3.1.41, 2.3.1.85, 2.3.1.86
   CO(2) + 3-Oxohexanoyl-[acp] + holo-[acyl-carrier protein] <=> carboxyacetyl-[acyl-carrier protein] + Butyryl-[acp]  (intracellular)
   Genes: EBL_c24050 or EBL_c12240

39. Butyryl-[acyl-carrier protein]:malonyl-CoA C-acyltransferase(decarboxylating, oxoacyl- and enoyl-reducing), EC 1.3.1.9, 2.3.1.86
   H(+) + NADH(2-) + But-2-enoyl-[acyl-carrier protein] <=> Butyryl-[acp] + NAD(+)  (intracellular)
   Genes: EBL_c16400

40. Octanoyl-[acyl-carrier protein]:malonyl-[acyl-carrier-protein] C-acyltransferase (decarboxylating), EC 2.3.1.179, 2.3.1.180, 2.3.1.41, 2.3.1.85, 2.3.1.86
   CO(2) + 3-Oxodecanoyl-[acp] + holo-[acyl-carrier protein] <=> carboxyacetyl-[acyl-carrier protein] + octanoyl-[acyl-carrier protein]  (intracellular)
   Genes: EBL_c24050 or EBL_c12240

41. Malonyl-CoA:[acyl-carrier-protein] S-malonyltransferase, EC 2.3.1.0, 2.3.1.39, 2.3.1.85, 2.3.1.86
   CoA + carboxyacetyl-[acyl-carrier protein] <=> malonyl-CoA(5-) + holo-[acyl-carrier protein]  (intracellular)
   Genes: EBL_c24080 or EBL_c35240

42. Acetyl-CoA:carbon-dioxide ligase (ADP-forming), EC 6.4.1.2
   H(+) + malonyl-CoA(5-) + ADP + phosphate <=> acetyl-CoA(4-) + ATP + bicarbonate  (intracellular)
   Genes: EBL_c03370 or EBL_c03380 or EBL_c12310 or EBL_c31800 or EBL_c28340

43. Palmitate:CoA ligase (AMP-forming), EC 6.2.1.12, 6.2.1.3
   diphosphate(3-) + AMP + palmitoyl-CoA <=> palmitate + CoA + ATP  (intracellular)
   Genes: EBL_c17760

Genes: EBL_c16400, EBL_c31850, EBL_c24050, EBL_c12240, EBL_c24070, EBL_c31000, EBL_c24090, EBL_c24790, EBL_c24080, EBL_c35240, EBL_c17760, EBL_c03370, EBL_c03380, EBL_c12310, EBL_c31800, EBL_c28340

Subsystem: Fatty acid biosynthesis